CA (cumbof/muODE): PWY-6151-GS
Organism: an organism or community that the file does not name
4 reactions and 2 genes.

reaction | equation | compartment | EC | gene rule | PMID
rxn00126_c0: ATP:L-methionine S-adenosyltransferase | H2O + ATP + L-Methionine → PPi + Phosphate + H+ + S-Adenosyl-L-methionine | cytosol | 2.5.1.6 | AAVN02000001_1_18 | -
rxn00955_c0: S-(5-deoxy-D-ribos-5-yl)-L-homocysteine homocysteine-lyase | H2O + S-Ribosylhomocysteine ⇌ D-Ribose + Homocysteine | cytosol | 4.4.1.21 | AAVN02000016_1_12 | -
rxn05958_c0: S-ribosylhomocysteine lyase | S-Ribosylhomocysteine ⇌ Homocysteine + 4-5-dihydroxy-2-3-pentanedione | cytosol | 4.4.1.21 | AAVN02000016_1_12 | -
rxn03264_c0: ATP:L-selenomethione S-adenosyltransferase | H2O + ATP + Selenomethionine → PPi + Phosphate + H+ + Se-Adenosylselenomethionine | cytosol | 2.5.1.6 | AAVN02000001_1_18 | -

Genes: AAVN02000001_1_18, AAVN02000016_1_12